Pentose phosphate pathway in Escherichia coli PA34
Subsystem of AGORA2 Escherichia coli PA34, a genome-scale metabolic model of Escherichia coli PA34, version 2.01. It holds 25 reactions and 19 genes.

1. 5-dehydro-D-gluconate reductase (5DGLCNR), EC 1.1.1.69
   5-Dehydro-D-gluconate + H+ + NADPH <-> D-gluconate + NADP+  (cytosol)
   MetaNetX MNXR7181

2. gluconokinase (GNK), EC 2.7.1.12
   ATP + D-gluconate -> 6-Phospho-D-gluconate + ADP + H+  (cytosol)
   Genes: BD44_RS04855
   Rhea 19436; KEGG R01737; MetaNetX MNXR100390

3. 6-phosphogluconate dehydratase (EDD), EC 4.2.1.12
   6-Phospho-D-gluconate -> 2-Dehydro-3-deoxy-D-gluconate 6-phosphate + H2O  (cytosol)
   Genes: 1005505.3.2491_2.peg
   MetaNetX MNXR1874

4. 2-dehydro-3-deoxy-phosphogluconate aldolase (EDA), EC 4.1.2.14
   2-Dehydro-3-deoxy-D-gluconate 6-phosphate -> Glyceraldehyde 3-phosphate + Pyruvate  (cytosol)

5. 2-Deoxy-D-ribose-5-phosphate acetaldehyde-lyase (DRPAr), EC 4.1.2.4
   2-deoxy-D-ribose 5-phosphate(2-) <-> Acetaldehyde + Glyceraldehyde 3-phosphate  (cytosol)
   Genes: BD44_RS24350
   MetaNetX MNXR50871

6. Transaldolase (TALA), EC 2.2.1.2
   Glyceraldehyde 3-phosphate + Sedoheptulose 7-phosphate <-> D-Erythrose 4-phosphate + D-Fructose 6-phosphate  (cytosol)
   Genes: 1005505.3.132_41.peg or 1005505.3.3349_41.peg
   KEGG R01827; MetaNetX MNXR104715

7. Sedoheptulose 1,7-bisphosphate D-glyceraldehyde-3-phosphate-lyase (FBA3), EC 4.1.2.13
   Sedoheptulose 1,7-bisphosphate <-> Dihydroxyacetone phosphate + D-Erythrose 4-phosphate  (cytosol)
   Genes: BD44_RS07190 or BD44_RS11490
   MetaNetX MNXR2186

8. Transketolase (TKT2), EC 2.2.1.1
   D-Erythrose 4-phosphate + D-xylulose 5-phosphate(2-) <-> D-Fructose 6-phosphate + Glyceraldehyde 3-phosphate  (cytosol)
   Genes: 1005505.3.3350_42.peg or 1005505.3.3861_42.peg
   KEGG R01830; MetaNetX MNXR104869

9. Transketolase (TKT1), EC 2.2.1.1
   alpha-D-Ribose 5-phosphate + D-xylulose 5-phosphate(2-) <-> Glyceraldehyde 3-phosphate + Sedoheptulose 7-phosphate  (cytosol)
   Genes: 1005505.3.3350_42.peg or 1005505.3.3861_42.peg
   MetaNetX MNXR104868

10. ATPSedoheptulose 7-phosphate 1-phosphotransferase (PFK_3), EC 2.7.1.11
   ATP + Sedoheptulose 7-phosphate -> ADP + H+ + Sedoheptulose 1,7-bisphosphate  (cytosol)
   Genes: BD44_RS02135
   MetaNetX MNXR4174

11. Phosphogluconate Dehydrogenase (GND), EC 1.1.1.351, 1.1.1.44
   6-Phospho-D-gluconate + NADP+ -> CO2 + NADPH + D-ribulose 5-phosphate(2-)  (cytosol)
   Genes: 1005505.3.2772_18.peg
   Rhea 10119; KEGG R01528; MetaNetX MNXR100389

12. Ribulose 5-Phosphate 3-Epimerase (RPE), EC 5.1.3.1
   D-ribulose 5-phosphate(2-) <-> D-xylulose 5-phosphate(2-)  (cytosol)
   Genes: BD44_RS05135
   KEGG R01529; MetaNetX MNXR104083

13. Ribose-5-Phosphate Isomerase (RPI), EC 5.3.1.6
   alpha-D-Ribose 5-phosphate <-> D-ribulose 5-phosphate(2-)  (cytosol)
   MetaNetX MNXR104084

14. Deoxyribokinase (DRBK), EC 2.7.1.15
   ATP + 2-deoxy-D-ribose -> 2-deoxy-D-ribose 5-phosphate(2-) + ADP + H+  (cytosol)
   Genes: BD44_RS02895
   Rhea 30874; KEGG R02750; MetaNetX MNXR97781

15. 2-Deoxy-D-Ribose 1-Phosphate 1, 5-Phosphomutase Ec:5.4.2.7 (r0570)
   2-Deoxy-D-ribose 1-phosphate <-> 2-deoxy-D-ribose 5-phosphate(2-)  (cytosol)
   Genes: BD44_RS24340
   MetaNetX MNXR4396

16. glucose 6-phosphate dehydrogenase (G6PDH2)
   D-Glucose 6-phosphate + NADP+ -> 6-phospho-D-glucono-1,5-lactone + H+ + NADPH  (cytosol)
   Genes: BD44_RS13250

17. 6-Phosphogluconolactonase (PGL), EC 3.1.1.31
   6-phospho-D-glucono-1,5-lactone + H2O -> 6-Phospho-D-gluconate + H+  (cytosol)
   Genes: 1005505.3.968_32.peg
   Rhea 12559; KEGG R02035; MetaNetX MNXR102539

18. Glucose dehydrogenase (ubiquinone-8 as acceptor), periplasmatic (GLCDepp)
   D-glucose [periplasm] + H2O [periplasm] + Ubiquinone-8 [cytosol] -> D-gluconate [periplasm] + H+ [periplasm] + Ubiquinol-8 [cytosol]

19. L-idonate 5-dehydrogenase (IDOND), EC 1.1.1.264
   5-Dehydro-D-gluconate + H+ + NADH <-> L-Idonate + NAD+  (cytosol)
   MetaNetX MNXR21918

20. Phosphopentomutase (PPM), EC 5.4.2.-, 5.4.2.2, 5.4.2.7
   alpha-D-Ribose 1-phosphate <-> alpha-D-Ribose 5-phosphate  (cytosol)
   Genes: BD44_RS24340
   MetaNetX MNXR103115

21. Phosphoribosylpyrophosphate Synthetase (PRPPS), EC 2.7.6.1
   ATP + alpha-D-Ribose 5-phosphate <-> AMP + H+ + 5-Phospho-alpha-D-ribose 1-diphosphate  (cytosol)
   Genes: BD44_RS16865
   MetaNetX MNXR103215

22. Ribokinase (RBK), EC 2.7.1.15
   ATP + D-ribose -> ADP + H+ + alpha-D-Ribose 5-phosphate  (cytosol)
   Genes: BD44_RS02895
   MetaNetX MNXR103431

23. D-Ribulokinase (RBK_D), EC 2.7.1.47
   ATP + D-ribulose -> ADP + H+ + D-ribulose 5-phosphate(2-)  (cytosol)
   Genes: BD44_RS23950

24. L-ribulokinase (L-ribulose) (RBK_L1), EC 2.7.1.16
   ATP + L-Ribulose -> ADP + H+ + L-Ribulose 5-phosphate  (cytosol)
   Genes: BD44_RS23950
   MetaNetX MNXR5448

25. Xylulokinase (XYLK), EC 2.7.1.17
   ATP + D-xylulose -> ADP + H+ + D-xylulose 5-phosphate(2-)  (cytosol)
   Genes: BD44_RS04055
   KEGG R01639; MetaNetX MNXR105255

Genes: BD44_RS02895, BD44_RS24350, 1005505.3.2491_2.peg, BD44_RS07190, BD44_RS11490, BD44_RS13250, 1005505.3.2772_18.peg, BD44_RS04855, BD44_RS02135, 1005505.3.968_32.peg, BD44_RS24340, BD44_RS16865, BD44_RS23950, BD44_RS05135, 1005505.3.132_41.peg, 1005505.3.3349_41.peg, 1005505.3.3350_42.peg, 1005505.3.3861_42.peg, BD44_RS04055